Organism: Mus musculus
Category: Metabolite Pathway / Metabolic

Steps
1. NADH + Dihydroxyacetone phosphate + Hydrogen Ion => NAD + Glycerol 3-phosphate; catalysed by Glycerol-3-phosphate dehydrogenase [NAD(+)], cytoplasmic (Gpd1)
2. Glycerol 3-phosphate + Stearidonoyl-CoA => Coenzyme A + LPA(18:4(6Z,9Z,12Z,15Z)/0:0); catalysed by Glycerol-3-phosphate acyltransferase 1, mitochondrial (Gpam)
3. Transport: LPA(18:4(6Z,9Z,12Z,15Z)/0:0) [Mitochondrial Outer Membrane] => LPA(18:4(6Z,9Z,12Z,15Z)/0:0) [Endoplasmic Reticulum Membrane]
4. Arachidonyl-CoA + LPA(18:4(6Z,9Z,12Z,15Z)/0:0) => Coenzyme A + PA(18:4(6Z,9Z,12Z,15Z)/20:4(5Z,8Z,11Z,14Z)); catalysed by 1-acyl-sn-glycerol-3-phosphate acyltransferase beta (Agpat2)
5. Water + PA(18:4(6Z,9Z,12Z,15Z)/20:4(5Z,8Z,11Z,14Z)) => DG(18:4(6Z,9Z,12Z,15Z)/20:4(5Z,8Z,11Z,14Z)/0:0) + Phosphate; catalysed by Phosphatidate phosphatase LPIN1 (Lpin1)
6. DG(18:4(6Z,9Z,12Z,15Z)/20:4(5Z,8Z,11Z,14Z)/0:0) + Arachidonyl-CoA => Coenzyme A + TG(18:4(6Z,9Z,12Z,15Z)/20:4(5Z,8Z,11Z,14Z)/20:4(5Z,8Z,11Z,14Z)); catalysed by Diacylglycerol O-acyltransferase 1 (Dgat1)

Linked pathways
Glycolysis via Dihydroxyacetone phosphate

Proteins
Diacylglycerol O-acyltransferase 1 (Dgat1, Q9Z2A7); Glycerol-3-phosphate acyltransferase 1, mitochondrial (Gpam, Q61586); Phosphatidate phosphatase LPIN1 (Lpin1, Q91ZP3); 1-acyl-sn-glycerol-3-phosphate acyltransferase beta (Agpat2, Q8K3K7); Glycerol-3-phosphate dehydrogenase [NAD(+)], cytoplasmic (Gpd1, P13707)

Metabolites
Arachidonyl-CoA; Coenzyme A; DG(18:4(6Z,9Z,12Z,15Z)/20:4(5Z,8Z,11Z,14Z)/0:0); Dihydroxyacetone phosphate; Glycerol 3-phosphate; Hydrogen Ion; LPA(18:4(6Z,9Z,12Z,15Z)/0:0); NAD; NADH; PA(18:4(6Z,9Z,12Z,15Z)/20:4(5Z,8Z,11Z,14Z)); Phosphate; Stearidonoyl-CoA; TG(18:4(6Z,9Z,12Z,15Z)/20:4(5Z,8Z,11Z,14Z)/20:4(5Z,8Z,11Z,14Z)); Water

Description
A triglyceride (TG, triacylglycerol, TAG, or triacylglyceride) is an ester derived from glycerol and three fatty acids. Triglycerides are the main constituents of body fat in humans and other animals, as well as vegetable fat. They are also present in the blood to enable the bidirectional transference of adipose fat and blood glucose from the liver, and are a major component of human skin oils (Wikipedia). De novo biosynthesis of triglycerides is also known as the phosphatidic acid pathway, and it is mainly associated with the liver and adipose tissue. All membrane-localized enzymes are coloured dark green in the image. First, dihydroxyacetone phosphate (or glycerone phosphate) from glycolysis is used by the cytosolic enzyme glycerol-3-phosphate dehydrogenase [NAD(+)] to synthesize sn-glycerol 3-phosphate. Second, the mitochondrial outer membrane enzyme glycerol-3-phosphate acyltransferase esterifies an acyl-group to the sn-1 position of sn-glycerol 3-phosphate to form 1-acyl-sn-glycerol 3-phosphate (lysophosphatidic acid or LPA). The next three steps are localized to the endoplasmic reticulum membrane. The enzyme 1-acyl-sn-glycerol-3-phosphate acyltransferase converts LPA into phosphatidic acid (1,2-diacyl-sn-glycerol 3-phosphate) by esterifying an acyl-group to the sn-2 position of the glycerol backbone. Next, magnesium-dependent phosphatidate phosphatase catalyzes the conversion of phosphatidic acid into diacylglycerol. Last, the enzyme diacylglycerol O-acyltransferase synthesizes triacylglycerol from diacylglycerol and a fatty acyl-CoA.

References
PMID 8944226, PMID 3027100, PMID 3755721, PMID 3015943, PMID 11792863, PMID 11138012, PMID 16141072

Pathway: De Novo Triacylglycerol Biosynthesis TG(18:4(6Z,9Z,12Z,15Z)/20:4(5Z,8Z,11Z,14Z)/20:4(5Z,8Z,11Z,14Z)) (SMP0067356, PW068366)